# Benzoate degradation - Bradyrhizobium sp. BF49
KEGG pathway brad00362
Organism: Bradyrhizobium sp. BF49 (Prokaryotes > Bacteria > Alphaproteobacteria > Bradyrhizobium)
The steps and any description are KEGG's general ones. This genome's genes are matched to them by orthology.
Class: Metabolism > Xenobiotics biodegradation and metabolism

## Catechol ortho-cleavage, catechol => 3-oxoadipate (module M00568, partly present)
(1) Catechol => cis,cis-Muconate. Catechol + Oxygen <=> cis,cis-Muconate (R00817, EC 1.13.11.1). Catalysed by catechol 1,2-dioxygenase: BF49_7260.
(2) cis,cis-Muconate <=> (S)-5-Oxo-2,5-dihydrofuran-2-acetate. Reaction R06989. No gene is listed for this step.
(3) (S)-5-Oxo-2,5-dihydrofuran-2-acetate <=> 2-Oxo-2,3-dihydrofuran-5-acetate. Reaction R06990. No gene is listed for this step.
(4) 2-Oxo-2,3-dihydrofuran-5-acetate => 3-Oxoadipate. 2-Oxo-2,3-dihydrofuran-5-acetate + H2O <=> 3-Oxoadipate (R02991, EC 3.1.1.24). Catalysed by 3-oxoadipate enol-lactonase: BF49_5253, BF49_5981.

## Further reactions
  Cyclohexane-1-carboxylate => trans-4-Hydroxycyclohexanecarboxylate. Cyclohexane-1-carboxylate + 2 Reduced ferredoxin + Oxygen + 2 H+ <=> trans-4-Hydroxycyclohexanecarboxylate + 2 Oxidized ferredoxin + H2O (R13327, EC 1.14.15.40). Catalysed by 3-phenylpropionate/trans-cinnamate dioxygenase ferredoxin reductase component: BF49_1851; ferredoxin, 2Fe-2S: BF49_5756.
  Catechol => 2-Hydroxymuconate semialdehyde. Catechol + Oxygen <=> 2-Hydroxymuconate semialdehyde (R00816, EC 1.13.11.2). Catalysed by catechol 2,3-dioxygenase: BF49_2811, BF49_7169.
  2-Hydroxy-2,4-pentadienoate => 4-Hydroxy-2-oxopentanoate. 2-Hydroxy-2,4-pentadienoate + H2O <=> 4-Hydroxy-2-oxopentanoate (R02601, EC 4.2.1.80). Catalysed by 2-keto-4-pentenoate hydratase: BF49_2647.
  2-Hydroxymuconate <=> gamma-Oxalocrotonate (R03966, EC 5.3.2.6). Catalysed by 4-oxalocrotonate tautomerase: BF49_2990, BF49_6368.
  Benzene-1,2,4-triol => 3-Hydroxy-cis,cis-muconate. Benzene-1,2,4-triol + Oxygen <=> 3-Hydroxy-cis,cis-muconate (R04061, EC 1.13.11.37). Catalysed by hydroxyquinol 1,2-dioxygenase: BF49_1393, BF49_1887.
  2-Maleylacetate => 3-Oxoadipate. 3-Oxoadipate + NAD+ <=> 2-Maleylacetate + NADH + H+ (R02988, EC 1.3.1.32). Catalysed by maleylacetate reductase: BF49_1390, BF49_7192.
  3-Oxoadipyl-CoA => Succinyl-CoA + Acetyl-CoA. Succinyl-CoA + Acetyl-CoA <=> CoA + 3-Oxoadipyl-CoA (R00829, EC 2.3.1.16, 2.3.1.174). Catalysed by acetyl-CoA acyltransferase: BF49_2922, BF49_3229, BF49_4174; 3-oxoadipyl-CoA thiolase: BF49_7261.
  3-Oxoadipate => Succinyl-CoA. 3-Oxoadipate + Acetyl-CoA <=> Acetoacetate + Succinyl-CoA (R13360, EC 2.3.1.318). Catalysed by 3-oxoadipate:acetyl-CoA acetyltransferase: BF49_6169.
  2-Maleylacetate => 3-Oxoadipate. 3-Oxoadipate + NADP+ <=> 2-Maleylacetate + NADPH + H+ (R02989, EC 1.3.1.32). Catalysed by maleylacetate reductase: BF49_1390, BF49_7192.
  3,4-Dihydroxybenzoate => 3-Carboxy-cis,cis-muconate. 3,4-Dihydroxybenzoate + Oxygen <=> 3-Carboxy-cis,cis-muconate (R01631, EC 1.13.11.3). Catalysed by protocatechuate 3,4-dioxygenase, alpha subunit: BF49_2610, BF49_7258; protocatechuate 3,4-dioxygenase, beta subunit: BF49_2611, BF49_7259.
  3-Carboxy-cis,cis-muconate => 2-Carboxy-2,5-dihydro-5-oxofuran-2-acetate. 2-Carboxy-2,5-dihydro-5-oxofuran-2-acetate <=> 3-Carboxy-cis,cis-muconate (R03307, EC 5.5.1.2). Catalysed by 3-carboxy-cis,cis-muconate cycloisomerase: BF49_1527, BF49_4053, BF49_5982.
  2-Carboxy-2,5-dihydro-5-oxofuran-2-acetate <=> 2-Oxo-2,3-dihydrofuran-5-acetate. 2-Carboxy-2,5-dihydro-5-oxofuran-2-acetate <=> 2-Oxo-2,3-dihydrofuran-5-acetate + CO2 (R03470, EC 4.1.1.44). Catalysed by 4-carboxymuconolactone decarboxylase: BF49_3273, BF49_5980, BF49_6918, BF49_7168.
  Parapyruvate => Pyruvate. Parapyruvate <=> 2 Pyruvate (R00008, EC 4.1.3.17). Catalysed by 4-hydroxy-4-methyl-2-oxoglutarate aldolase: BF49_1199.
  4-Hydroxybenzoate <=> 3,4-Dihydroxybenzoate. 4-Hydroxybenzoate + Oxygen + NADPH + H+ <=> 3,4-Dihydroxybenzoate + NADP+ + H2O (R01298, EC 1.14.13.2). Catalysed by p-hydroxybenzoate 3-monooxygenase: BF49_2608, BF49_4153.
  4-Hydroxybenzoyl-CoA => 4-Hydroxybenzoate. 4-Hydroxybenzoyl-CoA + H2O <=> 4-Hydroxybenzoate + CoA (R01301, EC 3.1.2.23). Catalysed by 4-hydroxybenzoyl-CoA thioesterase: BF49_4142.
  3-Hydroxypimeloyl-CoA => 3-Oxopimeloyl-CoA. 3-Hydroxypimeloyl-CoA + NAD+ <=> 3-Oxopimeloyl-CoA + NADH + H+ (R05305, EC 1.1.1.35). Catalysed by 3-hydroxyacyl-CoA dehydrogenase / enoyl-CoA hydratase / 3-hydroxybutyryl-CoA epimerase: BF49_2373, BF49_3997; 3-hydroxyacyl-CoA dehydrogenase: BF49_4171.
  3-Oxopimeloyl-CoA => Glutaryl-CoA. 3-Oxopimeloyl-CoA + CoA <=> Glutaryl-CoA + Acetyl-CoA (R05586, EC 2.3.1.16). Catalysed by acetyl-CoA acyltransferase: BF49_2922, BF49_3229, BF49_4174.
  Glutaryl-CoA => Crotonoyl-CoA. Glutaryl-CoA + Electron-transferring flavoprotein <=> Crotonoyl-CoA + Reduced electron-transferring flavoprotein + CO2 (R02488, EC 1.3.8.6). Catalysed by glutaryl-CoA dehydrogenase: BF49_2111.
  Crotonoyl-CoA => (S)-3-Hydroxybutanoyl-CoA. (S)-3-Hydroxybutanoyl-CoA <=> Crotonoyl-CoA + H2O (R03026, EC 4.2.1.17). Catalysed by enoyl-CoA hydratase: BF49_1656; 3-hydroxyacyl-CoA dehydrogenase / enoyl-CoA hydratase / 3-hydroxybutyryl-CoA epimerase: BF49_2373, BF49_3997.
  (S)-3-Hydroxybutanoyl-CoA => Acetoacetyl-CoA. (S)-3-Hydroxybutanoyl-CoA + NADP+ <=> Acetoacetyl-CoA + NADPH + H+ (R01976, EC 1.1.1.157). Catalysed by 3-hydroxybutyryl-CoA dehydrogenase: BF49_3284, BF49_5345, BF49_5546.
  Acetoacetyl-CoA => Acetyl-CoA. 2 Acetyl-CoA <=> CoA + Acetoacetyl-CoA (R00238, EC 2.3.1.16, 2.3.1.9). Catalysed by acetyl-CoA C-acetyltransferase: BF49_2922, BF49_3229, BF49_4174, BF49_0553, BF49_1103, BF49_1131, BF49_1756, BF49_2374, BF49_3996, BF49_5415, BF49_6294, BF49_6453.
  2-Pyrone-4,6-dicarboxylate => (1E)-4-Oxobut-1-ene-1,2,4-tricarboxylate. 2-Pyrone-4,6-dicarboxylate + H2O <=> (1E)-4-Oxobut-1-ene-1,2,4-tricarboxylate (R04277, EC 3.1.1.57). Catalysed by 2-pyrone-4,6-dicarboxylate lactonase: BF49_1201, BF49_3410.
  (1E)-4-Oxobut-1-ene-1,2,4-tricarboxylate => 4-Carboxy-4-hydroxy-2-oxoadipate. 4-Carboxy-4-hydroxy-2-oxoadipate <=> (1E)-4-Oxobut-1-ene-1,2,4-tricarboxylate + H2O (R04478, EC 4.2.1.83). Catalysed by 4-oxalomesaconate hydratase: BF49_1200.
  4-Carboxy-4-hydroxy-2-oxoadipate <=> Oxaloacetate + Pyruvate (R00350, EC 4.1.3.17). Catalysed by 4-hydroxy-4-methyl-2-oxoglutarate aldolase: BF49_1199.
  3-Sulfocatechol => 2-Hydroxymuconate. 3-Sulfocatechol + Oxygen + H2O <=> 2-Hydroxymuconate + Sulfite (R07795, EC 1.13.11.2). Catalysed by catechol 2,3-dioxygenase: BF49_2811, BF49_7169.

## Other genes on the map
  BF49_0224: 2keto4pentenoate hydratase EC 42180
  BF49_3257: FIG00440381 hypothetical protein
  BF49_5812: 2oxohepta3ene17dioic acid hydratase EC 42
